Fructose and mannose metabolism in Arabidopsis thaliana
Subsystem of Model Exported from COBRA Toolbox (emilpaulitz/PCM), a genome-scale metabolic model of Arabidopsis thaliana. It holds 9 reactions and 23 genes.

reaction | equation | compartment | EC | gene rule | PMID
D-glyceraldehyde-3-phosphate aldose-ketose-isomerase | Glyceraldehyde 3-phosphate <-> Dihydroxyacetone phosphate | chloroplast | 5.3.1.1 | AXG93_1154s1870 or AXG93_1467s1070 | -
ATP:D-fructose 6-phosphotransferase | Adenosine 5-triphosphate + H+, proton + D-Fructose -> Adenosine 5-diphosphate + D-Fructose 6-phosphate | chloroplast | 2.7.1.1, 2.7.1.4 | AT1G66430 [At1g66430] | -
ATP:D-fructose-6-phosphate 1-phosphotransferase | Adenosine 5-triphosphate + H+, proton + D-Fructose 6-phosphate -> Adenosine 5-diphosphate + Fructose 1,6-bisphosphate | chloroplast | 2.7.1.11 | AXG93_1027s1000 or AXG93_2396s1460 | -
D-mannose-6-phosphate aldose-ketose-isomerase | 2 H+, proton + D-Mannose 6-phosphate <-> D-Fructose 6-phosphate | chloroplast | 5.3.1.8 | Potri.004G099100 or Potri.017G115500 | -
D-mannose 6-phosphate 1,6-phosphomutase | 2 H+, proton + D-Mannose 6-phosphate <-> D-Mannose 1-phosphate | chloroplast | 5.4.2.8 | GRMZM2G067908_T02.CDS or GRMZM2G069676_T02.CDS or GRMZM2G067908_T01.CDS or GRMZM2G069676_T03.CDS or GRMZM2G069676_T01.CDS | -
GTP:alpha-D-mannose-1-phosphate guanylyltransferase | Guanosine triphosphate + H+, proton + D-Mannose 1-phosphate -> Diphosphate, Pyrophosphate + GDP-mannose | chloroplast | 2.7.7.13 | - | -
GDP-alpha-D-mannose 4,6-hydro-lyase (GDP-4-dehydro-alpha-D-rhamnose-forming); | GDP-mannose -> H2O, water + GDP-4-dehydro-6-deoxy-D-mannose | chloroplast | 4.2.1.47 | Potri.005G116200 or Potri.007G013900 or GMD1 [At5g66280] | -
GDP-L-fucose:NADP+ 4-oxidoreductase (3,5-epimerizing) | NADPH + H+, proton + GDP-4-dehydro-6-deoxy-D-mannose -> NADP+ + GDP-L-fucose | chloroplast | 1.1.1.271 | A0A7G2DUG9 | -
GDP:D-mannose-1-phosphate guanylyltransferase | Guanosine diphosphate + H+, proton + D-Mannose 1-phosphate -> Orthophosphate + GDP-mannose | chloroplast | 2.7.7.22 | Potri.008G060100 or Potri.010G198800 or Potri.008G006700 or Potri.006G090300 or Potri.001G355600 or Potri.011G087200 or Potri.017G126100 | -